Coenzyme A Biosynthesis in Staphylococcus aureus subsp. aureus str. Newman
Subsystem of Staphylococcus_aureus_subsp._aureus_str._Newman_SEED_model (yw595/SEED), a genome-scale metabolic model of Staphylococcus aureus subsp. aureus str. Newman. It holds 10 reactions and 10 genes.

1. 5,10-Methylenetetrahydrofolate:3-methyl-2-oxobutanoate (rxn00912), EC 2.1.2.11
   H2O + 3-Methyl-2-oxobutanoate + 5-10-Methylenetetrahydrofolate ⇌ Tetrahydrofolate + 2-Dehydropantoate  (cytosol)
   Genes: peg.2410

2. (R)-Pantoate:NADP+ 2-oxidoreductase (rxn01790), EC 1.1.1.169
   NADP + Pantoate ⇌ NADPH + H+ + 2-Dehydropantoate  (cytosol)
   Genes: (peg.1910) or (peg.2411)

3. L-Aspartate 1-carboxy-lyase (rxn00346), EC 4.1.1.15
   L-Aspartate + H+ → CO2 + beta-Alanine  (cytosol)
   Genes: peg.2408

4. (R)-Pantoate:beta-alanine ligase (AMP-forming) (rxn01791), EC 6.3.2.1
   ATP + beta-Alanine + Pantoate → PPi + AMP + PAN  (cytosol)
   Genes: peg.2409

5. ATP:pantothenate 4'-phosphotransferase (rxn12510), EC 2.7.1.33
   ATP + PAN ⇌ ADP + 4-phosphopantothenate  (cytosol)
   Genes: peg.1978

6. phosphopantothenate-cysteine ligase (rxn09177), EC 6.3.2.5
   CTP + L-Cysteine + 4-phosphopantothenate → PPi + CMP + (R)-4'-Phosphopantothenoyl-L-cysteine  (cytosol)
   Genes: peg.1086

7. N-[(R)-4'-Phosphopantothenoyl]-L-cysteine carboxy-lyase (rxn02341), EC 4.1.1.36
   H+ + (R)-4'-Phosphopantothenoyl-L-cysteine → CO2 + Phosphopantetheine  (cytosol)
   Genes: (peg.1659) or (peg.1086)

8. ATP:pantetheine-4'-phosphate adenylyltransferase (rxn02175), EC 2.7.7.3
   ATP + Phosphopantetheine ⇌ PPi + Dephospho-CoA  (cytosol)
   Genes: peg.958

9. ATP:dephospho-CoA 3'-phosphotransferase (rxn00100), EC 2.7.1.24
   ATP + Dephospho-CoA → ADP + CoA  (cytosol)
   Genes: peg.1532

10. (R)-4'-Phosphopantothenate:L-cysteine ligase (rxn12512), EC 6.3.2.5
   ATP + L-Cysteine + 4-phosphopantothenate ⇌ PPi + AMP + (R)-4'-Phosphopantothenoyl-L-cysteine  (cytosol)
   Genes: peg.1086

Genes: peg.2410, peg.1532, peg.1659, peg.1086, peg.2409, peg.1978, peg.958, peg.1910, peg.2411, peg.2408